Cardiolipin Biosynthesis CL(16:0/16:0/16:1(9Z)/14:0) (SMP0673127)

Organism: Escherichia coli O157:H7
Category: Metabolite Pathway / Metabolic
Propagated by homology from SMP0641418

Description:
Phospholipids are membrane components in E. coli. The major phospholipids of E. coli are phosphatidylethanolamine, phosphatidylglycerol, and cardiolipin. All phospholipids contain sn-glycerol-3-phosphate esterified with fatty acids at the sn-1 and sn-2 positions. The reaction starts from a glycerone phosphate (dihydroxyacetone phosphate) produced in glycolysis. The glycerone phosphate is transformed into an sn-glycerol 3-phosphate (glycerol 3 phosphate) by NADPH-driven glycerol-3-phosphate dehydrogenase. sn-Glycerol 3-phosphate is transformed to a 1-acyl-sn-glycerol 3-phosphate (lysophosphatidic acid). This can be achieved by an sn-glycerol-3-phosphate acyltransferase that interacts either with a long-chain acyl-CoA or with an acyl-[acp]. The 1-acyl-sn-glycerol 3-phosphate is transformed into a 1,2-diacyl-sn-glycerol 3-phosphate (phosphatidic acid) through a 1-acylglycerol-3-phosphate O-acyltransferase. This compound is then converted into a CPD-diacylglycerol through a CTP phosphatidate cytididyltransferase. CPD-diacylglycerol can be transformed either into an L-1-phosphatidylserine or an L-1-phosphatidylglycerol-phosphate through a phosphatidylserine synthase or a phosphatidylglycerophosphate synthase, respectively. The L-1-phosphatidylserine transforms into L-1-phosphatidylethanolamine through a phosphatidylserine decarboxylase. On the other hand, L-1-phosphatidylglycerol-phosphate gets transformed into an L-1-phosphatidyl-glycerol through a phosphatidylglycerophosphatase. These 2 products combine to produce a cardiolipin and an ethanolamine. The L-1 phosphatidyl-glycerol can also interact with cardiolipin synthase resulting in a glycerol and a cardiolipin.

References:
PMID 8041620, PMID 9278503, PMID 16738553, PMID 10074094, PMID 6251087, PMID 6997313, PMID 1557036, PMID 2995358, PMID 2002065, PMID 9205837, PMID 3042771, PMID 7610040, PMID 2846511, PMID 8940025, PMID 9097039, PMID 2846510, PMID 8905232